Pathway: Mismatch repair - Candidatus Portiera aleyrodidarum AD-CAI
KEGG pathway plc03430
Organism: Candidatus Portiera aleyrodidarum AD-CAI (Prokaryotes > Bacteria > other Gammaproteobacteria > Portiera)
Derived from the reference map by orthology, which does not show that the pathway is active here.
Class: Genetic Information Processing > Replication and repair

Genes:
mutS (PAD_202): DNA mismatch repair protein MutS [K03555]
mutL (PAD_190): DNA mismatch repair protein MutL [K03572]
ssb (PAD_111): Single-stranded DNA-binding protein Ssb [K03111]
dnaE (PAD_024): DNA polymerase III subunit alpha [K02337; EC 2.7.7.7]
dnaN (PAD_281): DNA polymerase III subunit beta [K02338; EC 2.7.7.7]
dnaX (PAD_175): DNA polymerase III subunit gamma [K02343; EC 2.7.7.7]
holA (PAD_077): DNA polymerase III subunit delta [K02340; EC 2.7.7.7]
holB (PAD_040): DNA polymerase III subunit delta' [K02341; EC 2.7.7.7]
dnaQ (PAD_059): DNA polymerase III subunit epsilon [K02342; EC 2.7.7.7]
